One subsystem of modelPP_EST (edkerk/pcSecYeastSpecies), a genome-scale metabolic model of Komagataella phaffii GS115: 6212 reactions and 186 genes (part 25 of 29).
The model file names no subsystems; reactions are grouped by the subsystem or pathway that their identifiers have in BiGG, VMH, KEGG or MetaCyc, so a group may be only a fragment of its pathway.

5184. sec_Ubc6p_Ubc7p_Doa10p_complex_formation
   PAS_chr1-1_0437_folding [endoplasmic reticulum membrane] + PAS_chr3_0924_folding [cytoplasm] + PAS_chr3_0538_folding [nucleus] → sec_Ubc6p_Ubc7p_Doa10p_complex [endoplasmic reticulum membrane]

5185. sec_Ubc6p_Ubc7p_Hrd1p_Hrd3p_Der1p_complex_formation
   PAS_chr1-1_0437_folding [endoplasmic reticulum membrane] + PAS_chr3_0924_folding [cytoplasm] + PAS_chr3_1018_folding [endoplasmic reticulum membrane] + PAS_chr4_0156_folding [endoplasmic reticulum membrane] + PAS_chr2-1_0546_folding [endoplasmic reticulum membrane] → sec_Ubc6p_Ubc7p_Hrd1p_Hrd3p_Der1p_complex [endoplasmic reticulum membrane]

5186. PAS_chr1-1_0491_Post_translation_PSTA_sec_BIP_NEFS_complex
   3 H2O [cytoplasm] + 3 ATP [cytoplasm] + PAS_chr1-1_0491_translocate_3 [cytoplasm] → 3 H+ [cytoplasm] + 3 Phosphate [cytoplasm] + 3 ADP [cytoplasm] + PAS_chr1-1_0491 [endoplasmic reticulum]

5187. PAS_chr1-1_0491_Signal peptidase
   H2O [cytoplasm] + PAS_chr1-1_0491_translocate_3 [cytoplasm] → PAS_chr1-1_0491 [endoplasmic reticulum] + PAS_chr1-1_0491_sp [endoplasmic reticulum]

5188. PAS_chr1-1_0491_export sp to cytosol
   PAS_chr1-1_0491_sp [endoplasmic reticulum] → PAS_chr1-1_0491_sp [cytoplasm]

5189. PAS chr1-1 0491 OG M1 ERADM sec Sbh1p Sss1p Ssh1p Cdc48p Ubx2p Ufd1p Npl4p complex
   8 Ubiquitin_for_Transfer [cytoplasm] + PAS_chr1-1_0491_OG_M1_misf_G5 [endoplasmic reticulum] → 8 Ubiquitin [cytoplasm] + PAS_chr1-1_0491_OG_M1_misf_G6 [cytoplasm]

5190. PAS chr1-1 0491 OG M1 ERAD sec Dsk2p Rad23p Png1p Uba1p complex
   PAS_chr1-1_0491_OG_M1_misf_G6 [cytoplasm] → D-Mannose [endoplasmic reticulum] + PAS_chr1-1_0491_misfolding [cytoplasm]

5191. PAS_chr1-1_0491_OG_M1_COPII_common_ERGLA_Sec12p_Sar1p_Sec23p_Sec24p_Erv29p COPII formation
   PAS_chr1-1_0491_OG_M1_COP_coated [endoplasmic reticulum] → PAS_chr1-1_0491_OG_M1_COP_coated [cytoplasm]

5192. PAS_chr1-1_0491_OG_M1_COPII_common_ERGLA_Ypt1p_Uso1p_bug1p_Bet3p_Bet5p_Trs20p_Trs23p_Trs31p_Trs33p COPII fusion
   H2O [cytoplasm] + GTP [cytoplasm] + PAS_chr1-1_0491_OG_M1_COP_coated [cytoplasm] → H+ [cytoplasm] + Phosphate [cytoplasm] + GDP [cytoplasm] + PAS_chr1-1_0491_OG_M1 [Golgi]

5193. PAS chr1-1 0491 OG M1 GOG G1 mature GLER COPI formation Arf1p Gea2p Rer1p Erd2p Cop1p Sec26p Sec27p Sec21p Ret2p Sec28p Ret3p
   2 H2O [cytoplasm] + 2 GTP [cytoplasm] + PAS_chr1-1_0491_OG_M1_GOG_G1_mature [Golgi] → 2 H+ [cytoplasm] + 2 Phosphate [cytoplasm] + 2 GDP [cytoplasm] + PAS_chr1-1_0491_OG_M1_GOG_G1_mature_COPI_G1 [cytoplasm]

5194. PAS chr1-1 0491 OG M1 GOG G1 mature GLER COPI uncoating and fission Rer1p Ret2p Cop1p Sec27p Sec21p Bet1p
   PAS_chr1-1_0491_OG_M1_GOG_G1_mature_COPI_G1 [cytoplasm] → PAS_chr1-1_0491_mature [endoplasmic reticulum]

5195. PAS_chr1-1_0491_OG_M1_GOG_G1_mature_GLER3_final demand
   PAS_chr1-1_0491_mature [endoplasmic reticulum] → PAS_chr1-1_0491_folding [endoplasmic reticulum membrane]

5196. PAS_chr1-3_0080_Post_translation_PSTA_sec_BIP_NEFS_complex
   5 H2O [cytoplasm] + 5 ATP [cytoplasm] + PAS_chr1-3_0080_translocate_3 [cytoplasm] → 5 H+ [cytoplasm] + 5 Phosphate [cytoplasm] + 5 ADP [cytoplasm] + PAS_chr1-3_0080 [endoplasmic reticulum]

5197. PAS_chr1-3_0080_Signal peptidase
   H2O [cytoplasm] + PAS_chr1-3_0080_translocate_3 [cytoplasm] → PAS_chr1-3_0080 [endoplasmic reticulum] + PAS_chr1-3_0080_sp [endoplasmic reticulum]

5198. PAS_chr1-3_0080_export sp to cytosol
   PAS_chr1-3_0080_sp [endoplasmic reticulum] → PAS_chr1-3_0080_sp [cytoplasm]

5199. PAS_chr1-3_0080_Survaliancecplx formation of misfoled protein_Yos9p_Hrd1p_Hrd3p
   8 Ubiquitin_for_Transfer [cytoplasm] + PAS_chr1-3_0080_misf_G5 [endoplasmic reticulum] → 8 Ubiquitin [cytoplasm] + PAS_chr1-3_0080_misf_G6 [cytoplasm]

5200. PAS_chr1-3_0080_COPII_common_ERGLA_Sec12p_Sar1p_Sec23p_Sec24p_Erv29p COPII formation
   PAS_chr1-3_0080_COP_coated [endoplasmic reticulum] → PAS_chr1-3_0080_COP_coated [cytoplasm]

5201. PAS_chr1-3_0080_COPII_common_ERGLA_Ypt1p_Uso1p_Bet3p_Bet5p_Trs20p_Trs23p_Trs31p_Trs33p COPII fusion
   H2O [cytoplasm] + GTP [cytoplasm] + PAS_chr1-3_0080_COP_coated [cytoplasm] → H+ [cytoplasm] + Phosphate [cytoplasm] + GDP [cytoplasm] + PAS_chr1-3_0080 [Golgi]

5202. PAS_chr1-3_0091_Post_translation_PSTA_sec_BIP_NEFS_complex
   6 H2O [cytoplasm] + 6 ATP [cytoplasm] + PAS_chr1-3_0091_translocate_3 [cytoplasm] → 6 H+ [cytoplasm] + 6 Phosphate [cytoplasm] + 6 ADP [cytoplasm] + PAS_chr1-3_0091 [endoplasmic reticulum]

5203. PAS_chr1-3_0091_Signal peptidase
   H2O [cytoplasm] + PAS_chr1-3_0091_translocate_3 [cytoplasm] → PAS_chr1-3_0091 [endoplasmic reticulum] + PAS_chr1-3_0091_sp [endoplasmic reticulum]

5204. PAS_chr1-3_0091_export sp to cytosol
   PAS_chr1-3_0091_sp [endoplasmic reticulum] → PAS_chr1-3_0091_sp [cytoplasm]

5205. PAS_chr1-3_0091_M9_Survaliancecplx formation of misfoled protein_Yos9p_Hrd1p_Hrd3p
   8 Ubiquitin_for_Transfer [cytoplasm] + PAS_chr1-3_0091_M9_misf_G5 [endoplasmic reticulum] → 8 Ubiquitin [cytoplasm] + PAS_chr1-3_0091_M9_misf_G6 [cytoplasm]

5206. PAS chr1-3 0091 M9 ERAD sec Dsk2p Rad23p Png1p Uba1p complex
   PAS_chr1-3_0091_M9_misf_G6 [cytoplasm] → 4 N-Acetyl-D-glucosamine 1-phosphate [cytoplasm] + 14 D-Mannose [endoplasmic reticulum] + PAS_chr1-3_0091_misfolding [cytoplasm]

5207. PAS_chr1-3_0091_M8_COPII_common_ERGLA_Sec12p_Sar1p_Sec23p_Sec24p_Erv29p COPII formation
   PAS_chr1-3_0091_M8_COP_coated [endoplasmic reticulum] → PAS_chr1-3_0091_M8_COP_coated [cytoplasm]

5208. PAS_chr1-3_0091_M8_COPII_common_ERGLA_Ypt1p_Uso1p_Bet3p_Bet5p_Trs20p_Trs23p_Trs31p_Trs33p COPII fusion
   H2O [cytoplasm] + GTP [cytoplasm] + PAS_chr1-3_0091_M8_COP_coated [cytoplasm] → H+ [cytoplasm] + Phosphate [cytoplasm] + GDP [cytoplasm] + PAS_chr1-3_0091_M8 [Golgi]

5209. PAS chr1-3 0091 M8 GNG G4 mature GLER COPI formation Arf1p Gea2p Rer1p Erd2p Cop1p Sec26p Sec27p Sec21p Ret2p Sec28p Ret3p
   2 H2O [cytoplasm] + 2 GTP [cytoplasm] + PAS_chr1-3_0091_M8_GNG_G4_mature [Golgi] → 2 H+ [cytoplasm] + 2 Phosphate [cytoplasm] + 2 GDP [cytoplasm] + PAS_chr1-3_0091_M8_GNG_G4_mature_COPI_G1 [cytoplasm]

5210. PAS chr1-3 0091 M8 GNG G4 mature GLER COPI uncoating and fission Rer1p Ret2p Cop1p Sec27p Sec21p Bet1p
   PAS_chr1-3_0091_M8_GNG_G4_mature_COPI_G1 [cytoplasm] → PAS_chr1-3_0091_mature [endoplasmic reticulum]

5211. PAS_chr1-3_0161_Post_translation_PSTB_sec_Get1_Get2_complex
   PAS_chr1-3_0161_translocate_2 [cytoplasm] → PAS_chr1-3_0161 [endoplasmic reticulum]

5212. PAS chr1-3 0161 GPI G6 M9 ERADM sec Sbh1p Sss1p Ssh1p Cdc48p Ubx2p Ufd1p Npl4p complex
   8 Ubiquitin_for_Transfer [cytoplasm] + PAS_chr1-3_0161_GPI_G6_M9_misf_G5 [endoplasmic reticulum] → 8 Ubiquitin [cytoplasm] + PAS_chr1-3_0161_GPI_G6_M9_misf_G6 [cytoplasm]

5213. PAS chr1-3 0161 GPI G6 M9 ERAD sec Dsk2p Rad23p Png1p Uba1p complex
   PAS_chr1-3_0161_GPI_G6_M9_misf_G6 [cytoplasm] → 2 N-Acetyl-D-glucosamine 1-phosphate [cytoplasm] + 7 D-Mannose [endoplasmic reticulum] + PAS_chr1-3_0161_misfolding [cytoplasm]

5214. PAS_chr1-3_0161_GPI_G6_M8_COPII_GPI_ERGLB_Sec13p_Sec31p_Sec16p_Sed4p_Sec5p_Sec17p COPII formation
   PAS_chr1-3_0161_GPI_G6_M8_GPI_G1_COP [endoplasmic reticulum] → PAS_chr1-3_0161_GPI_G6_M8_GPI_G2_COP [cytoplasm]

5215. PAS_chr1-3_0161_GPI_G6_M8_COPII_GPI_ERGLB_Ypt1p_Uso1p_Bet3p_Bet5p_Trs20p_Trs23p_Trs31p_Trs33p_complex COPII fusion
   H2O [cytoplasm] + GTP [cytoplasm] + PAS_chr1-3_0161_GPI_G6_M8_GPI_G2_COP [cytoplasm] → H+ [cytoplasm] + Phosphate [cytoplasm] + GDP [cytoplasm] + PAS_chr1-3_0161_GPI_G6_M8 [Golgi]

5216. PAS chr1-3 0161 GPI G6 M8 GNG G4 mature GLER COPI formation Arf1p Gea2p Rer1p Erd2p Cop1p Sec26p Sec27p Sec21p Ret2p Sec28p Ret3p
   2 H2O [cytoplasm] + 2 GTP [cytoplasm] + PAS_chr1-3_0161_GPI_G6_M8_GNG_G4_mature [Golgi] → 2 H+ [cytoplasm] + 2 Phosphate [cytoplasm] + 2 GDP [cytoplasm] + PAS_chr1-3_0161_GPI_G6_M8_GNG_G4_mature_COPI_G1 [cytoplasm]

5217. PAS chr1-3 0161 GPI G6 M8 GNG G4 mature GLER COPI uncoating and fission Rer1p Ret2p Cop1p Sec27p Sec21p Bet1p
   PAS_chr1-3_0161_GPI_G6_M8_GNG_G4_mature_COPI_G1 [cytoplasm] → PAS_chr1-3_0161_mature [endoplasmic reticulum]

5218. PAS_chr1-3_0161_GPI_G6_M8_GNG_G4_mature_GLER3_final demand
   PAS_chr1-3_0161_mature [endoplasmic reticulum] → PAS_chr1-3_0161_folding [endoplasmic reticulum membrane]

5219. sec_Sec12p_Sar1p_Sec23p_Sec24p_Bet1p_Bos1p_complex_formation
   PAS_chr4_0606_folding [endoplasmic reticulum membrane] + PAS_chr1-1_0180_folding [cytoplasm] + PAS_chr4_0600_folding [cytoplasm] + PAS_chr3_0614_folding [cytoplasm] + PAS_chr1-3_0161_folding [endoplasmic reticulum membrane] + PAS_chr2-2_0453_folding [Golgi membrane] → sec_Sec12p_Sar1p_Sec23p_Sec24p_Bet1p_Bos1p_complex [endoplasmic reticulum membrane]

5220. sec_Sec12p_Sar1p_Shl23p_Lst1p_Bet1p_Bos1p_complex_formation
   PAS_chr4_0606_folding [endoplasmic reticulum membrane] + PAS_chr1-1_0180_folding [cytoplasm] + PAS_chr1-3_0161_folding [endoplasmic reticulum membrane] + PAS_chr2-2_0453_folding [Golgi membrane] + PAS_chr1-1_0048_folding [cytoplasm] + PAS_chr4_0484_folding [cytoplasm] → sec_Sec12p_Sar1p_Shl23p_Lst1p_Bet1p_Bos1p_complex [endoplasmic reticulum membrane]

5221. sec_Sec12p_Sar1p_Sec23p_Sec24p_Erv29p_Bet1p_Bos1p_complex_formation
   PAS_chr4_0606_folding [endoplasmic reticulum membrane] + PAS_chr1-1_0180_folding [cytoplasm] + PAS_chr4_0600_folding [cytoplasm] + PAS_chr3_0614_folding [cytoplasm] + PAS_chr1-3_0161_folding [endoplasmic reticulum membrane] + PAS_chr2-2_0453_folding [Golgi membrane] + PAS_chr2-1_0287_folding [endoplasmic reticulum membrane] → sec_Sec12p_Sar1p_Sec23p_Sec24p_Erv29p_Bet1p_Bos1p_complex [endoplasmic reticulum membrane]

5222. sec_Sec12p_Sar1p_Shl23p_Lst1p_Erv29p_Bet1p_Bos1p_complex_formation
   PAS_chr4_0606_folding [endoplasmic reticulum membrane] + PAS_chr1-1_0180_folding [cytoplasm] + PAS_chr1-3_0161_folding [endoplasmic reticulum membrane] + PAS_chr2-2_0453_folding [Golgi membrane] + PAS_chr1-1_0048_folding [cytoplasm] + PAS_chr4_0484_folding [cytoplasm] + PAS_chr2-1_0287_folding [endoplasmic reticulum membrane] → sec_Sec12p_Sar1p_Shl23p_Lst1p_Erv29p_Bet1p_Bos1p_complex [endoplasmic reticulum membrane]

5223. PAS_chr1-3_0202_Post_translation_PSTA_sec_BIP_NEFS_complex
   12 H2O [cytoplasm] + 12 ATP [cytoplasm] + PAS_chr1-3_0202_translocate_3 [cytoplasm] → 12 H+ [cytoplasm] + 12 Phosphate [cytoplasm] + 12 ADP [cytoplasm] + PAS_chr1-3_0202 [endoplasmic reticulum]

5224. PAS_chr1-3_0202_Signal peptidase
   H2O [cytoplasm] + PAS_chr1-3_0202_translocate_3 [cytoplasm] → PAS_chr1-3_0202 [endoplasmic reticulum] + PAS_chr1-3_0202_sp [endoplasmic reticulum]

5225. PAS_chr1-3_0202_export sp to cytosol
   PAS_chr1-3_0202_sp [endoplasmic reticulum] → PAS_chr1-3_0202_sp [cytoplasm]

5226. PAS chr1-3 0202 OG M1 ERADM sec Sbh1p Sss1p Ssh1p Cdc48p Ubx2p Ufd1p Npl4p complex
   8 Ubiquitin_for_Transfer [cytoplasm] + PAS_chr1-3_0202_OG_M1_misf_G5 [endoplasmic reticulum] → 8 Ubiquitin [cytoplasm] + PAS_chr1-3_0202_OG_M1_misf_G6 [cytoplasm]

5227. PAS chr1-3 0202 OG M1 ERAD sec Dsk2p Rad23p Png1p Uba1p complex
   PAS_chr1-3_0202_OG_M1_misf_G6 [cytoplasm] → D-Mannose [endoplasmic reticulum] + PAS_chr1-3_0202_misfolding [cytoplasm]

5228. PAS_chr1-3_0202_OG_M1_COPII_common_ERGLA_Sec12p_Sar1p_Sec23p_Sec24p_Erv29p COPII formation
   PAS_chr1-3_0202_OG_M1_COP_coated [endoplasmic reticulum] → PAS_chr1-3_0202_OG_M1_COP_coated [cytoplasm]

5229. PAS_chr1-3_0202_OG_M1_COPII_common_ERGLA_Ypt1p_Uso1p_bug1p_Bet3p_Bet5p_Trs20p_Trs23p_Trs31p_Trs33p COPII fusion
   H2O [cytoplasm] + GTP [cytoplasm] + PAS_chr1-3_0202_OG_M1_COP_coated [cytoplasm] → H+ [cytoplasm] + Phosphate [cytoplasm] + GDP [cytoplasm] + PAS_chr1-3_0202_OG_M1 [Golgi]

5230. PAS chr1-3 0202 OG M1 GOG G1 mature GLER COPI formation Arf1p Gea2p Rer1p Erd2p Cop1p Sec26p Sec27p Sec21p Ret2p Sec28p Ret3p
   2 H2O [cytoplasm] + 2 GTP [cytoplasm] + PAS_chr1-3_0202_OG_M1_GOG_G1_mature [Golgi] → 2 H+ [cytoplasm] + 2 Phosphate [cytoplasm] + 2 GDP [cytoplasm] + PAS_chr1-3_0202_OG_M1_GOG_G1_mature_COPI_G1 [cytoplasm]

5231. PAS chr1-3 0202 OG M1 GOG G1 mature GLER COPI uncoating and fission Rer1p Ret2p Cop1p Sec27p Sec21p Bet1p
   PAS_chr1-3_0202_OG_M1_GOG_G1_mature_COPI_G1 [cytoplasm] → PAS_chr1-3_0202_mature [endoplasmic reticulum]

5232. PAS_chr1-3_0202_OG_M1_GOG_G1_mature_GLER3_final demand
   PAS_chr1-3_0202_mature [endoplasmic reticulum] → PAS_chr1-3_0202_folding [endoplasmic reticulum membrane]

5233. PAS_chr1-3_0209_Post_translation_PSTB_sec_Get1_Get2_complex
   PAS_chr1-3_0209_translocate_2 [cytoplasm] → PAS_chr1-3_0209 [endoplasmic reticulum]

5234. PAS_chr1-3_0209_GPI_G6_Survaliancecplx formation of misfoled protein_Yos9p_Hrd1p_Hrd3p
   8 Ubiquitin_for_Transfer [cytoplasm] + PAS_chr1-3_0209_GPI_G6_misf_G5 [endoplasmic reticulum] → 8 Ubiquitin [cytoplasm] + PAS_chr1-3_0209_GPI_G6_misf_G6 [cytoplasm]

5235. PAS_chr1-3_0209_GPI_G6_COPII_GPI_ERGLB_Sec13p_Sec31p_Sec16p_Sed4p_Sec5p_Sec17p COPII formation
   PAS_chr1-3_0209_GPI_G6_GPI_G1_COP [endoplasmic reticulum] → PAS_chr1-3_0209_GPI_G6_GPI_G2_COP [cytoplasm]

5236. PAS_chr1-3_0209_GPI_G6_COPII_GPI_ERGLB_Ypt1p_Uso1p_Bet3p_Bet5p_Trs20p_Trs23p_Trs31p_Trs33p_complex COPII fusion
   H2O [cytoplasm] + GTP [cytoplasm] + PAS_chr1-3_0209_GPI_G6_GPI_G2_COP [cytoplasm] → H+ [cytoplasm] + Phosphate [cytoplasm] + GDP [cytoplasm] + PAS_chr1-3_0209_GPI_G6 [Golgi]

5237. PAS_chr1-3_0209_GPI_G6_mature_Direct vacuol transit pathway_Apl6p_Aps3p_Apm3p_Apl5p_Vam3p_Clc1p_Chc1p_Arf1p_Swa2p_Vps1p
   4 H2O [cytoplasm] + 4 GTP [cytoplasm] + PAS_chr1-3_0209_GPI_G6_mature [Golgi] → 4 H+ [cytoplasm] + 4 Phosphate [cytoplasm] + 4 GDP [cytoplasm] + PAS_chr1-3_0209_folding [vacuolar membrane]

5238. PAS_chr1-3_0236_Post_translation_PSTA_sec_BIP_NEFS_complex
   5 H2O [cytoplasm] + 5 ATP [cytoplasm] + PAS_chr1-3_0236_translocate_3 [cytoplasm] → 5 H+ [cytoplasm] + 5 Phosphate [cytoplasm] + 5 ADP [cytoplasm] + PAS_chr1-3_0236 [endoplasmic reticulum]

5239. PAS_chr1-3_0236_Signal peptidase
   H2O [cytoplasm] + PAS_chr1-3_0236_translocate_3 [cytoplasm] → PAS_chr1-3_0236 [endoplasmic reticulum] + PAS_chr1-3_0236_sp [endoplasmic reticulum]

5240. PAS_chr1-3_0236_export sp to cytosol
   PAS_chr1-3_0236_sp [endoplasmic reticulum] → PAS_chr1-3_0236_sp [cytoplasm]

5241. PAS chr1-3 0236 M9 ERADM sec Sbh1p Sss1p Ssh1p Cdc48p Ubx2p Ufd1p Npl4p complex
   8 Ubiquitin_for_Transfer [cytoplasm] + PAS_chr1-3_0236_M9_misf_G5 [endoplasmic reticulum] → 8 Ubiquitin [cytoplasm] + PAS_chr1-3_0236_M9_misf_G6 [cytoplasm]

5242. PAS chr1-3 0236 M9 ERAD sec Dsk2p Rad23p Png1p Uba1p complex
   PAS_chr1-3_0236_M9_misf_G6 [cytoplasm] → 2 N-Acetyl-D-glucosamine 1-phosphate [cytoplasm] + 7 D-Mannose [endoplasmic reticulum] + PAS_chr1-3_0236_misfolding [cytoplasm]

5243. PAS_chr1-3_0236_M8_COPII_common_ERGLA_Sec12p_Sar1p_Sec23p_Sec24p_Erv29p COPII formation
   PAS_chr1-3_0236_M8_COP_coated [endoplasmic reticulum] → PAS_chr1-3_0236_M8_COP_coated [cytoplasm]

5244. PAS_chr1-3_0236_M8_COPII_common_ERGLA_Ypt1p_Uso1p_bug1p_Bet3p_Bet5p_Trs20p_Trs23p_Trs31p_Trs33p COPII fusion
   H2O [cytoplasm] + GTP [cytoplasm] + PAS_chr1-3_0236_M8_COP_coated [cytoplasm] → H+ [cytoplasm] + Phosphate [cytoplasm] + GDP [cytoplasm] + PAS_chr1-3_0236_M8 [Golgi]

5245. PAS chr1-3 0236 M8 GNG G4 mature GLER COPI formation Arf1p Gea2p Rer1p Erd2p Cop1p Sec26p Sec27p Sec21p Ret2p Sec28p Ret3p
   2 H2O [cytoplasm] + 2 GTP [cytoplasm] + PAS_chr1-3_0236_M8_GNG_G4_mature [Golgi] → 2 H+ [cytoplasm] + 2 Phosphate [cytoplasm] + 2 GDP [cytoplasm] + PAS_chr1-3_0236_M8_GNG_G4_mature_COPI_G1 [cytoplasm]

5246. PAS chr1-3 0236 M8 GNG G4 mature GLER COPI uncoating and fission Rer1p Ret2p Cop1p Sec27p Sec21p Bet1p
   PAS_chr1-3_0236_M8_GNG_G4_mature_COPI_G1 [cytoplasm] → PAS_chr1-3_0236_mature [endoplasmic reticulum]

5247. PAS_chr1-3_0236_M8_GNG_G4_mature_GLER3_final demand
   PAS_chr1-3_0236_mature [endoplasmic reticulum] → PAS_chr1-3_0236_folding [endoplasmic reticulum membrane]

5248. PAS_chr1-4_0037_Post_translation_PSTA_sec_BIP_NEFS_complex
   17 H2O [cytoplasm] + 17 ATP [cytoplasm] + PAS_chr1-4_0037_translocate_3 [cytoplasm] → 17 H+ [cytoplasm] + 17 Phosphate [cytoplasm] + 17 ADP [cytoplasm] + PAS_chr1-4_0037 [endoplasmic reticulum]

5249. PAS_chr1-4_0037_Signal peptidase
   H2O [cytoplasm] + PAS_chr1-4_0037_translocate_3 [cytoplasm] → PAS_chr1-4_0037 [endoplasmic reticulum] + PAS_chr1-4_0037_sp [endoplasmic reticulum]

5250. PAS_chr1-4_0037_export sp to cytosol
   PAS_chr1-4_0037_sp [endoplasmic reticulum] → PAS_chr1-4_0037_sp [cytoplasm]

5251. PAS chr1-4 0037 M9 ERADM sec Sbh1p Sss1p Ssh1p Cdc48p Ubx2p Ufd1p Npl4p complex
   8 Ubiquitin_for_Transfer [cytoplasm] + PAS_chr1-4_0037_M9_misf_G5 [endoplasmic reticulum] → 8 Ubiquitin [cytoplasm] + PAS_chr1-4_0037_M9_misf_G6 [cytoplasm]

5252. PAS chr1-4 0037 M9 ERAD sec Dsk2p Rad23p Png1p Uba1p complex
   PAS_chr1-4_0037_M9_misf_G6 [cytoplasm] → 2 N-Acetyl-D-glucosamine 1-phosphate [cytoplasm] + 7 D-Mannose [endoplasmic reticulum] + PAS_chr1-4_0037_misfolding [cytoplasm]

5253. PAS_chr1-4_0037_M8_COPII_common_ERGLA_Sec12p_Sar1p_Sec23p_Sec24p_Erv29p COPII formation
   PAS_chr1-4_0037_M8_COP_coated [endoplasmic reticulum] → PAS_chr1-4_0037_M8_COP_coated [cytoplasm]

5254. PAS_chr1-4_0037_M8_COPII_common_ERGLA_Ypt1p_Uso1p_bug1p_Bet3p_Bet5p_Trs20p_Trs23p_Trs31p_Trs33p COPII fusion
   H2O [cytoplasm] + GTP [cytoplasm] + PAS_chr1-4_0037_M8_COP_coated [cytoplasm] → H+ [cytoplasm] + Phosphate [cytoplasm] + GDP [cytoplasm] + PAS_chr1-4_0037_M8 [Golgi]

5255. PAS chr1-4 0037 M8 GNG G4 mature GLER COPI formation Arf1p Gea2p Rer1p Erd2p Cop1p Sec26p Sec27p Sec21p Ret2p Sec28p Ret3p
   2 H2O [cytoplasm] + 2 GTP [cytoplasm] + PAS_chr1-4_0037_M8_GNG_G4_mature [Golgi] → 2 H+ [cytoplasm] + 2 Phosphate [cytoplasm] + 2 GDP [cytoplasm] + PAS_chr1-4_0037_M8_GNG_G4_mature_COPI_G1 [cytoplasm]

5256. PAS chr1-4 0037 M8 GNG G4 mature GLER COPI uncoating and fission Rer1p Ret2p Cop1p Sec27p Sec21p Bet1p
   PAS_chr1-4_0037_M8_GNG_G4_mature_COPI_G1 [cytoplasm] → PAS_chr1-4_0037_mature [endoplasmic reticulum]

5257. PAS_chr1-4_0037_M8_GNG_G4_mature_GLER3_final demand
   PAS_chr1-4_0037_mature [endoplasmic reticulum] → PAS_chr1-4_0037_folding [endoplasmic reticulum membrane]

5258. sec_Mnn2pB_complex_formation
   PAS_chr1-4_0037_folding [endoplasmic reticulum membrane] → sec_Mnn2pB_complex [Golgi membrane]

5259. Importing PAS_chr1-4_0091 into m
   PAS_chr1-4_0091_peptide [cytoplasm] → PAS_chr1-4_0091_peptide [mitochondrion]

5260. export PAS_chr1-4_0091 subunit from m
   PAS_chr1-4_0091_subunit [mitochondrion] → PAS_chr1-4_0091_subunit [cytoplasm]

5261. export PAS_chr1-4_0091 subunit from m
   PAS_chr1-4_0091_subunit [mitochondrion] → PAS_chr1-4_0091_subunit [cytoplasm]

5262. PAS_chr1-4_0629_Post_translation_PSTA_sec_BIP_NEFS_complex
   12 H2O [cytoplasm] + 12 ATP [cytoplasm] + PAS_chr1-4_0629_translocate_3 [cytoplasm] → 12 H+ [cytoplasm] + 12 Phosphate [cytoplasm] + 12 ADP [cytoplasm] + PAS_chr1-4_0629 [endoplasmic reticulum]

5263. PAS_chr1-4_0629_Signal peptidase
   H2O [cytoplasm] + PAS_chr1-4_0629_translocate_3 [cytoplasm] → PAS_chr1-4_0629 [endoplasmic reticulum] + PAS_chr1-4_0629_sp [endoplasmic reticulum]

5264. PAS_chr1-4_0629_export sp to cytosol
   PAS_chr1-4_0629_sp [endoplasmic reticulum] → PAS_chr1-4_0629_sp [cytoplasm]

5265. PAS chr1-4 0629 OG M1 M9 ERADM sec Sbh1p Sss1p Ssh1p Cdc48p Ubx2p Ufd1p Npl4p complex
   8 Ubiquitin_for_Transfer [cytoplasm] + PAS_chr1-4_0629_OG_M1_M9_misf_G5 [endoplasmic reticulum] → 8 Ubiquitin [cytoplasm] + PAS_chr1-4_0629_OG_M1_M9_misf_G6 [cytoplasm]

5266. PAS chr1-4 0629 OG M1 M9 ERAD sec Dsk2p Rad23p Png1p Uba1p complex
   PAS_chr1-4_0629_OG_M1_M9_misf_G6 [cytoplasm] → 4 N-Acetyl-D-glucosamine 1-phosphate [cytoplasm] + 15 D-Mannose [endoplasmic reticulum] + PAS_chr1-4_0629_misfolding [cytoplasm]

5267. PAS_chr1-4_0629_OG_M1_M8_COPII_common_ERGLA_Sec12p_Sar1p_Sec23p_Sec24p_Erv29p COPII formation
   PAS_chr1-4_0629_OG_M1_M8_COP_coated [endoplasmic reticulum] → PAS_chr1-4_0629_OG_M1_M8_COP_coated [cytoplasm]

5268. PAS_chr1-4_0629_OG_M1_M8_COPII_common_ERGLA_Ypt1p_Uso1p_bug1p_Bet3p_Bet5p_Trs20p_Trs23p_Trs31p_Trs33p COPII fusion
   H2O [cytoplasm] + GTP [cytoplasm] + PAS_chr1-4_0629_OG_M1_M8_COP_coated [cytoplasm] → H+ [cytoplasm] + Phosphate [cytoplasm] + GDP [cytoplasm] + PAS_chr1-4_0629_OG_M1_M8 [Golgi]

5269. PAS chr1-4 0629 OG M1 M8 GNG G4 GOG G1 mature GLER COPI formation Arf1p Gea2p Rer1p Erd2p Cop1p Sec26p Sec27p Sec21p Ret2p Sec28p Ret3p
   2 H2O [cytoplasm] + 2 GTP [cytoplasm] + PAS_chr1-4_0629_OG_M1_M8_GNG_G4_GOG_G1_mature [Golgi] → 2 H+ [cytoplasm] + 2 Phosphate [cytoplasm] + 2 GDP [cytoplasm] + PAS_chr1-4_0629_OG_M1_M8_GNG_G4_GOG_G1_mature_COPI_G1 [cytoplasm]

5270. PAS chr1-4 0629 OG M1 M8 GNG G4 GOG G1 mature GLER COPI uncoating and fission Rer1p Ret2p Cop1p Sec27p Sec21p Bet1p
   PAS_chr1-4_0629_OG_M1_M8_GNG_G4_GOG_G1_mature_COPI_G1 [cytoplasm] → PAS_chr1-4_0629_mature [endoplasmic reticulum]

5271. PAS_chr1-4_0629_OG_M1_M8_GNG_G4_GOG_G1_mature_GLER3_final demand
   PAS_chr1-4_0629_mature [endoplasmic reticulum] → PAS_chr1-4_0629_folding [endoplasmic reticulum membrane]

5272. Importing PAS_chr2-1_0039 into v
   PAS_chr2-1_0039_peptide [cytoplasm] → PAS_chr2-1_0039_peptide [vacuole]

5273. export PAS_chr2-1_0039 subunit from v
   PAS_chr2-1_0039_subunit [vacuole] → PAS_chr2-1_0039_subunit [cytoplasm]

5274. export PAS_chr2-1_0039 subunit from v
   PAS_chr2-1_0039_subunit [vacuole] → PAS_chr2-1_0039_subunit [cytoplasm]

5275. PAS_chr2-1_0287_Post_translation_PSTA_sec_BIP_NEFS_complex
   8 H2O [cytoplasm] + 8 ATP [cytoplasm] + PAS_chr2-1_0287_translocate_3 [cytoplasm] → 8 H+ [cytoplasm] + 8 Phosphate [cytoplasm] + 8 ADP [cytoplasm] + PAS_chr2-1_0287 [endoplasmic reticulum]

5276. PAS_chr2-1_0287_Signal peptidase
   H2O [cytoplasm] + PAS_chr2-1_0287_translocate_3 [cytoplasm] → PAS_chr2-1_0287 [endoplasmic reticulum] + PAS_chr2-1_0287_sp [endoplasmic reticulum]

5277. PAS_chr2-1_0287_export sp to cytosol
   PAS_chr2-1_0287_sp [endoplasmic reticulum] → PAS_chr2-1_0287_sp [cytoplasm]

5278. PAS chr2-1 0287 OG M1 M9 ERADM sec Sbh1p Sss1p Ssh1p Cdc48p Ubx2p Ufd1p Npl4p complex
   8 Ubiquitin_for_Transfer [cytoplasm] + PAS_chr2-1_0287_OG_M1_M9_misf_G5 [endoplasmic reticulum] → 8 Ubiquitin [cytoplasm] + PAS_chr2-1_0287_OG_M1_M9_misf_G6 [cytoplasm]

5279. PAS chr2-1 0287 OG M1 M9 ERAD sec Dsk2p Rad23p Png1p Uba1p complex
   PAS_chr2-1_0287_OG_M1_M9_misf_G6 [cytoplasm] → 2 N-Acetyl-D-glucosamine 1-phosphate [cytoplasm] + 8 D-Mannose [endoplasmic reticulum] + PAS_chr2-1_0287_misfolding [cytoplasm]

5280. PAS_chr2-1_0287_OG_M1_M8_COPII_common_ERGLA_Sec12p_Sar1p_Sec23p_Sec24p_Erv29p COPII formation
   PAS_chr2-1_0287_OG_M1_M8_COP_coated [endoplasmic reticulum] → PAS_chr2-1_0287_OG_M1_M8_COP_coated [cytoplasm]

5281. PAS_chr2-1_0287_OG_M1_M8_COPII_common_ERGLA_Ypt1p_Uso1p_bug1p_Bet3p_Bet5p_Trs20p_Trs23p_Trs31p_Trs33p COPII fusion
   H2O [cytoplasm] + GTP [cytoplasm] + PAS_chr2-1_0287_OG_M1_M8_COP_coated [cytoplasm] → H+ [cytoplasm] + Phosphate [cytoplasm] + GDP [cytoplasm] + PAS_chr2-1_0287_OG_M1_M8 [Golgi]

5282. PAS chr2-1 0287 OG M1 M8 GNG G4 GOG G1 mature GLER COPI formation Arf1p Gea2p Rer1p Erd2p Cop1p Sec26p Sec27p Sec21p Ret2p Sec28p Ret3p
   2 H2O [cytoplasm] + 2 GTP [cytoplasm] + PAS_chr2-1_0287_OG_M1_M8_GNG_G4_GOG_G1_mature [Golgi] → 2 H+ [cytoplasm] + 2 Phosphate [cytoplasm] + 2 GDP [cytoplasm] + PAS_chr2-1_0287_OG_M1_M8_GNG_G4_GOG_G1_mature_COPI_G1 [cytoplasm]

5283. PAS chr2-1 0287 OG M1 M8 GNG G4 GOG G1 mature GLER COPI uncoating and fission Rer1p Ret2p Cop1p Sec27p Sec21p Bet1p
   PAS_chr2-1_0287_OG_M1_M8_GNG_G4_GOG_G1_mature_COPI_G1 [cytoplasm] → PAS_chr2-1_0287_mature [endoplasmic reticulum]

5284. PAS_chr2-1_0287_OG_M1_M8_GNG_G4_GOG_G1_mature_GLER3_final demand
   PAS_chr2-1_0287_mature [endoplasmic reticulum] → PAS_chr2-1_0287_folding [endoplasmic reticulum membrane]

5285. PAS_chr2-1_0379_Post_translation_PSTA_sec_BIP_NEFS_complex
   14 H2O [cytoplasm] + 14 ATP [cytoplasm] + PAS_chr2-1_0379_translocate_3 [cytoplasm] → 14 H+ [cytoplasm] + 14 Phosphate [cytoplasm] + 14 ADP [cytoplasm] + PAS_chr2-1_0379 [endoplasmic reticulum]

5286. PAS_chr2-1_0379_Signal peptidase
   H2O [cytoplasm] + PAS_chr2-1_0379_translocate_3 [cytoplasm] → PAS_chr2-1_0379 [endoplasmic reticulum] + PAS_chr2-1_0379_sp [endoplasmic reticulum]

5287. PAS_chr2-1_0379_export sp to cytosol
   PAS_chr2-1_0379_sp [endoplasmic reticulum] → PAS_chr2-1_0379_sp [cytoplasm]

5288. PAS_chr2-1_0379_M9_Survaliancecplx formation of misfoled protein_Yos9p_Hrd1p_Hrd3p
   8 Ubiquitin_for_Transfer [cytoplasm] + PAS_chr2-1_0379_M9_misf_G5 [endoplasmic reticulum] → 8 Ubiquitin [cytoplasm] + PAS_chr2-1_0379_M9_misf_G6 [cytoplasm]

5289. PAS chr2-1 0379 M9 ERAD sec Dsk2p Rad23p Png1p Uba1p complex
   PAS_chr2-1_0379_M9_misf_G6 [cytoplasm] → 4 N-Acetyl-D-glucosamine 1-phosphate [cytoplasm] + 14 D-Mannose [endoplasmic reticulum] + PAS_chr2-1_0379_misfolding [cytoplasm]

5290. PAS_chr2-1_0379_M8_COPII_common_ERGLA_Sec12p_Sar1p_Sec23p_Sec24p_Erv29p COPII formation
   PAS_chr2-1_0379_M8_COP_coated [endoplasmic reticulum] → PAS_chr2-1_0379_M8_COP_coated [cytoplasm]

5291. PAS_chr2-1_0379_M8_COPII_common_ERGLA_Ypt1p_Uso1p_Bet3p_Bet5p_Trs20p_Trs23p_Trs31p_Trs33p COPII fusion
   H2O [cytoplasm] + GTP [cytoplasm] + PAS_chr2-1_0379_M8_COP_coated [cytoplasm] → H+ [cytoplasm] + Phosphate [cytoplasm] + GDP [cytoplasm] + PAS_chr2-1_0379_M8 [Golgi]

5292. PAS chr2-1 0379 M8 GNG G4 mature GLER COPI formation Arf1p Gea2p Rer1p Erd2p Cop1p Sec26p Sec27p Sec21p Ret2p Sec28p Ret3p
   2 H2O [cytoplasm] + 2 GTP [cytoplasm] + PAS_chr2-1_0379_M8_GNG_G4_mature [Golgi] → 2 H+ [cytoplasm] + 2 Phosphate [cytoplasm] + 2 GDP [cytoplasm] + PAS_chr2-1_0379_M8_GNG_G4_mature_COPI_G1 [cytoplasm]

5293. PAS chr2-1 0379 M8 GNG G4 mature GLER COPI uncoating and fission Rer1p Ret2p Cop1p Sec27p Sec21p Bet1p
   PAS_chr2-1_0379_M8_GNG_G4_mature_COPI_G1 [cytoplasm] → PAS_chr2-1_0379_mature [endoplasmic reticulum]

5294. PAS_chr2-1_0379_M8_GNG_G4_mature_GLER3_final demand
   PAS_chr2-1_0379_mature [endoplasmic reticulum] → PAS_chr2-1_0379_folding [endoplasmic reticulum membrane]

5295. PAS_chr2-1_0417_Post_translation_PSTA_sec_BIP_NEFS_complex
   15 H2O [cytoplasm] + 15 ATP [cytoplasm] + PAS_chr2-1_0417_translocate_3 [cytoplasm] → 15 H+ [cytoplasm] + 15 Phosphate [cytoplasm] + 15 ADP [cytoplasm] + PAS_chr2-1_0417 [endoplasmic reticulum]

5296. PAS_chr2-1_0417_Signal peptidase
   H2O [cytoplasm] + PAS_chr2-1_0417_translocate_3 [cytoplasm] → PAS_chr2-1_0417 [endoplasmic reticulum] + PAS_chr2-1_0417_sp [endoplasmic reticulum]

5297. PAS_chr2-1_0417_export sp to cytosol
   PAS_chr2-1_0417_sp [endoplasmic reticulum] → PAS_chr2-1_0417_sp [cytoplasm]

5298. PAS chr2-1 0417 OG M1 M9 ERADM sec Sbh1p Sss1p Ssh1p Cdc48p Ubx2p Ufd1p Npl4p complex
   8 Ubiquitin_for_Transfer [cytoplasm] + PAS_chr2-1_0417_OG_M1_M9_misf_G5 [endoplasmic reticulum] → 8 Ubiquitin [cytoplasm] + PAS_chr2-1_0417_OG_M1_M9_misf_G6 [cytoplasm]

5299. PAS chr2-1 0417 OG M1 M9 ERAD sec Dsk2p Rad23p Png1p Uba1p complex
   PAS_chr2-1_0417_OG_M1_M9_misf_G6 [cytoplasm] → 4 N-Acetyl-D-glucosamine 1-phosphate [cytoplasm] + 15 D-Mannose [endoplasmic reticulum] + PAS_chr2-1_0417_misfolding [cytoplasm]

5300. PAS_chr2-1_0417_OG_M1_M8_COPII_common_ERGLA_Sec12p_Sar1p_Sec23p_Sec24p_Erv29p COPII formation
   PAS_chr2-1_0417_OG_M1_M8_COP_coated [endoplasmic reticulum] → PAS_chr2-1_0417_OG_M1_M8_COP_coated [cytoplasm]

5301. PAS_chr2-1_0417_OG_M1_M8_COPII_common_ERGLA_Ypt1p_Uso1p_bug1p_Bet3p_Bet5p_Trs20p_Trs23p_Trs31p_Trs33p COPII fusion
   H2O [cytoplasm] + GTP [cytoplasm] + PAS_chr2-1_0417_OG_M1_M8_COP_coated [cytoplasm] → H+ [cytoplasm] + Phosphate [cytoplasm] + GDP [cytoplasm] + PAS_chr2-1_0417_OG_M1_M8 [Golgi]

5302. PAS chr2-1 0417 OG M1 M8 GNG G4 GOG G1 mature GLER COPI formation Arf1p Gea2p Rer1p Erd2p Cop1p Sec26p Sec27p Sec21p Ret2p Sec28p Ret3p
   2 H2O [cytoplasm] + 2 GTP [cytoplasm] + PAS_chr2-1_0417_OG_M1_M8_GNG_G4_GOG_G1_mature [Golgi] → 2 H+ [cytoplasm] + 2 Phosphate [cytoplasm] + 2 GDP [cytoplasm] + PAS_chr2-1_0417_OG_M1_M8_GNG_G4_GOG_G1_mature_COPI_G1 [cytoplasm]

5303. PAS chr2-1 0417 OG M1 M8 GNG G4 GOG G1 mature GLER COPI uncoating and fission Rer1p Ret2p Cop1p Sec27p Sec21p Bet1p
   PAS_chr2-1_0417_OG_M1_M8_GNG_G4_GOG_G1_mature_COPI_G1 [cytoplasm] → PAS_chr2-1_0417_mature [endoplasmic reticulum]

5304. PAS_chr2-1_0417_OG_M1_M8_GNG_G4_GOG_G1_mature_GLER3_final demand
   PAS_chr2-1_0417_mature [endoplasmic reticulum] → PAS_chr2-1_0417_folding [endoplasmic reticulum membrane]

5305. PAS_chr2-1_0433_Post_translation_PSTA_sec_BIP_NEFS_complex
   5 H2O [cytoplasm] + 5 ATP [cytoplasm] + PAS_chr2-1_0433_translocate_3 [cytoplasm] → 5 H+ [cytoplasm] + 5 Phosphate [cytoplasm] + 5 ADP [cytoplasm] + PAS_chr2-1_0433 [endoplasmic reticulum]

5306. PAS_chr2-1_0433_Signal peptidase
   H2O [cytoplasm] + PAS_chr2-1_0433_translocate_3 [cytoplasm] → PAS_chr2-1_0433 [endoplasmic reticulum] + PAS_chr2-1_0433_sp [endoplasmic reticulum]

5307. PAS_chr2-1_0433_export sp to cytosol
   PAS_chr2-1_0433_sp [endoplasmic reticulum] → PAS_chr2-1_0433_sp [cytoplasm]

5308. PAS_chr2-1_0433_ERADM_sec_Sbh1p_Sss1p_Ssh1p_Cdc48p_Ubx2p_Ufd1p_Npl4p_complex
   8 Ubiquitin_for_Transfer [cytoplasm] + PAS_chr2-1_0433_misf_G5 [endoplasmic reticulum] → 8 Ubiquitin [cytoplasm] + PAS_chr2-1_0433_misf_G6 [cytoplasm]

5309. PAS_chr2-1_0433_COPII_common_ERGLA_Sec12p_Sar1p_Sec23p_Sec24p_Erv29p COPII formation
   PAS_chr2-1_0433_COP_coated [endoplasmic reticulum] → PAS_chr2-1_0433_COP_coated [cytoplasm]

5310. PAS_chr2-1_0433_COPII_common_ERGLA_Ypt1p_Uso1p_bug1p_Bet3p_Bet5p_Trs20p_Trs23p_Trs31p_Trs33p COPII fusion
   H2O [cytoplasm] + GTP [cytoplasm] + PAS_chr2-1_0433_COP_coated [cytoplasm] → H+ [cytoplasm] + Phosphate [cytoplasm] + GDP [cytoplasm] + PAS_chr2-1_0433 [Golgi]

5311. PAS chr2-1 0433 mature GLER COPI formation Arf1p Gea2p Rer1p Erd2p Cop1p Sec26p Sec27p Sec21p Ret2p Sec28p Ret3p
   2 H2O [cytoplasm] + 2 GTP [cytoplasm] + PAS_chr2-1_0433_mature [Golgi] → 2 H+ [cytoplasm] + 2 Phosphate [cytoplasm] + 2 GDP [cytoplasm] + PAS_chr2-1_0433_mature_COPI_G1 [cytoplasm]

5312. PAS chr2-1 0433 mature GLER COPI uncoating and fission Rer1p Ret2p Cop1p Sec27p Sec21p Bet1p
   PAS_chr2-1_0433_mature_COPI_G1 [cytoplasm] → PAS_chr2-1_0433_mature [endoplasmic reticulum]

5313. PAS_chr2-1_0433_mature_GLER3_final demand
   PAS_chr2-1_0433_mature [endoplasmic reticulum] → PAS_chr2-1_0433_folding [endoplasmic reticulum membrane]

5314. PAS_chr2-1_0546_Post_translation_PSTA_sec_BIP_NEFS_complex
   6 H2O [cytoplasm] + 6 ATP [cytoplasm] + PAS_chr2-1_0546_translocate_3 [cytoplasm] → 6 H+ [cytoplasm] + 6 Phosphate [cytoplasm] + 6 ADP [cytoplasm] + PAS_chr2-1_0546 [endoplasmic reticulum]

5315. PAS_chr2-1_0546_Signal peptidase
   H2O [cytoplasm] + PAS_chr2-1_0546_translocate_3 [cytoplasm] → PAS_chr2-1_0546 [endoplasmic reticulum] + PAS_chr2-1_0546_sp [endoplasmic reticulum]

5316. PAS_chr2-1_0546_export sp to cytosol
   PAS_chr2-1_0546_sp [endoplasmic reticulum] → PAS_chr2-1_0546_sp [cytoplasm]

5317. PAS_chr2-1_0546_ERADM_sec_Sbh1p_Sss1p_Ssh1p_Cdc48p_Ubx2p_Ufd1p_Npl4p_complex
   8 Ubiquitin_for_Transfer [cytoplasm] + PAS_chr2-1_0546_misf_G5 [endoplasmic reticulum] → 8 Ubiquitin [cytoplasm] + PAS_chr2-1_0546_misf_G6 [cytoplasm]

5318. PAS_chr2-1_0546_COPII_common_ERGLA_Sec12p_Sar1p_Sec23p_Sec24p_Erv29p COPII formation
   PAS_chr2-1_0546_COP_coated [endoplasmic reticulum] → PAS_chr2-1_0546_COP_coated [cytoplasm]

5319. PAS_chr2-1_0546_COPII_common_ERGLA_Ypt1p_Uso1p_bug1p_Bet3p_Bet5p_Trs20p_Trs23p_Trs31p_Trs33p COPII fusion
   H2O [cytoplasm] + GTP [cytoplasm] + PAS_chr2-1_0546_COP_coated [cytoplasm] → H+ [cytoplasm] + Phosphate [cytoplasm] + GDP [cytoplasm] + PAS_chr2-1_0546 [Golgi]

5320. PAS chr2-1 0546 mature GLER COPI formation Arf1p Gea2p Rer1p Erd2p Cop1p Sec26p Sec27p Sec21p Ret2p Sec28p Ret3p
   2 H2O [cytoplasm] + 2 GTP [cytoplasm] + PAS_chr2-1_0546_mature [Golgi] → 2 H+ [cytoplasm] + 2 Phosphate [cytoplasm] + 2 GDP [cytoplasm] + PAS_chr2-1_0546_mature_COPI_G1 [cytoplasm]

5321. PAS chr2-1 0546 mature GLER COPI uncoating and fission Rer1p Ret2p Cop1p Sec27p Sec21p Bet1p
   PAS_chr2-1_0546_mature_COPI_G1 [cytoplasm] → PAS_chr2-1_0546_mature [endoplasmic reticulum]

5322. PAS_chr2-1_0546_mature_GLER3_final demand
   PAS_chr2-1_0546_mature [endoplasmic reticulum] → PAS_chr2-1_0546_folding [endoplasmic reticulum membrane]

5323. PAS_chr2-1_0564_Post_translation_PSTA_sec_BIP_NEFS_complex
   6 H2O [cytoplasm] + 6 ATP [cytoplasm] + PAS_chr2-1_0564_translocate_3 [cytoplasm] → 6 H+ [cytoplasm] + 6 Phosphate [cytoplasm] + 6 ADP [cytoplasm] + PAS_chr2-1_0564 [endoplasmic reticulum]

5324. PAS_chr2-1_0564_Signal peptidase
   H2O [cytoplasm] + PAS_chr2-1_0564_translocate_3 [cytoplasm] → PAS_chr2-1_0564 [endoplasmic reticulum] + PAS_chr2-1_0564_sp [endoplasmic reticulum]

5325. PAS_chr2-1_0564_export sp to cytosol
   PAS_chr2-1_0564_sp [endoplasmic reticulum] → PAS_chr2-1_0564_sp [cytoplasm]

5326. PAS_chr2-1_0564_ERADM_sec_Sbh1p_Sss1p_Ssh1p_Cdc48p_Ubx2p_Ufd1p_Npl4p_complex
   8 Ubiquitin_for_Transfer [cytoplasm] + PAS_chr2-1_0564_misf_G5 [endoplasmic reticulum] → 8 Ubiquitin [cytoplasm] + PAS_chr2-1_0564_misf_G6 [cytoplasm]

5327. PAS_chr2-1_0564_COPII_common_ERGLA_Sec12p_Sar1p_Sec23p_Sec24p_Erv29p COPII formation
   PAS_chr2-1_0564_COP_coated [endoplasmic reticulum] → PAS_chr2-1_0564_COP_coated [cytoplasm]

5328. PAS_chr2-1_0564_COPII_common_ERGLA_Ypt1p_Uso1p_bug1p_Bet3p_Bet5p_Trs20p_Trs23p_Trs31p_Trs33p COPII fusion
   H2O [cytoplasm] + GTP [cytoplasm] + PAS_chr2-1_0564_COP_coated [cytoplasm] → H+ [cytoplasm] + Phosphate [cytoplasm] + GDP [cytoplasm] + PAS_chr2-1_0564 [Golgi]

5329. PAS chr2-1 0564 mature GLER COPI formation Arf1p Gea2p Rer1p Erd2p Cop1p Sec26p Sec27p Sec21p Ret2p Sec28p Ret3p
   2 H2O [cytoplasm] + 2 GTP [cytoplasm] + PAS_chr2-1_0564_mature [Golgi] → 2 H+ [cytoplasm] + 2 Phosphate [cytoplasm] + 2 GDP [cytoplasm] + PAS_chr2-1_0564_mature_COPI_G1 [cytoplasm]

5330. PAS chr2-1 0564 mature GLER COPI uncoating and fission Rer1p Ret2p Cop1p Sec27p Sec21p Bet1p
   PAS_chr2-1_0564_mature_COPI_G1 [cytoplasm] → PAS_chr2-1_0564_mature [endoplasmic reticulum]

5331. PAS_chr2-1_0564_mature_GLER3_final demand
   PAS_chr2-1_0564_mature [endoplasmic reticulum] → PAS_chr2-1_0564_folding [endoplasmic reticulum membrane]

5332. PAS_chr2-1_0572_Post_translation_PSTA_sec_BIP_NEFS_complex
   11 H2O [cytoplasm] + 11 ATP [cytoplasm] + PAS_chr2-1_0572_translocate_3 [cytoplasm] → 11 H+ [cytoplasm] + 11 Phosphate [cytoplasm] + 11 ADP [cytoplasm] + PAS_chr2-1_0572 [endoplasmic reticulum]

5333. PAS_chr2-1_0572_Signal peptidase
   H2O [cytoplasm] + PAS_chr2-1_0572_translocate_3 [cytoplasm] → PAS_chr2-1_0572 [endoplasmic reticulum] + PAS_chr2-1_0572_sp [endoplasmic reticulum]

5334. PAS_chr2-1_0572_export sp to cytosol
   PAS_chr2-1_0572_sp [endoplasmic reticulum] → PAS_chr2-1_0572_sp [cytoplasm]

5335. PAS_chr2-1_0572_M9_Survaliancecplx formation of misfoled protein_Yos9p_Hrd1p_Hrd3p
   8 Ubiquitin_for_Transfer [cytoplasm] + PAS_chr2-1_0572_M9_misf_G5 [endoplasmic reticulum] → 8 Ubiquitin [cytoplasm] + PAS_chr2-1_0572_M9_misf_G6 [cytoplasm]

5336. PAS chr2-1 0572 M9 ERAD sec Dsk2p Rad23p Png1p Uba1p complex
   PAS_chr2-1_0572_M9_misf_G6 [cytoplasm] → 2 N-Acetyl-D-glucosamine 1-phosphate [cytoplasm] + 7 D-Mannose [endoplasmic reticulum] + PAS_chr2-1_0572_misfolding [cytoplasm]

5337. PAS_chr2-1_0572_M8_COPII_common_ERGLA_Sec12p_Sar1p_Sec23p_Sec24p_Erv29p COPII formation
   PAS_chr2-1_0572_M8_COP_coated [endoplasmic reticulum] → PAS_chr2-1_0572_M8_COP_coated [cytoplasm]

5338. PAS_chr2-1_0572_M8_COPII_common_ERGLA_Ypt1p_Uso1p_Bet3p_Bet5p_Trs20p_Trs23p_Trs31p_Trs33p COPII fusion
   H2O [cytoplasm] + GTP [cytoplasm] + PAS_chr2-1_0572_M8_COP_coated [cytoplasm] → H+ [cytoplasm] + Phosphate [cytoplasm] + GDP [cytoplasm] + PAS_chr2-1_0572_M8 [Golgi]

5339. PAS chr2-1 0572 M8 GNG G4 mature GLER COPI formation Arf1p Gea2p Rer1p Erd2p Cop1p Sec26p Sec27p Sec21p Ret2p Sec28p Ret3p
   2 H2O [cytoplasm] + 2 GTP [cytoplasm] + PAS_chr2-1_0572_M8_GNG_G4_mature [Golgi] → 2 H+ [cytoplasm] + 2 Phosphate [cytoplasm] + 2 GDP [cytoplasm] + PAS_chr2-1_0572_M8_GNG_G4_mature_COPI_G1 [cytoplasm]

5340. PAS chr2-1 0572 M8 GNG G4 mature GLER COPI uncoating and fission Rer1p Ret2p Cop1p Sec27p Sec21p Bet1p
   PAS_chr2-1_0572_M8_GNG_G4_mature_COPI_G1 [cytoplasm] → PAS_chr2-1_0572_mature [endoplasmic reticulum]

5341. PAS_chr2-1_0572_M8_GNG_G4_mature_GLER3_final demand
   PAS_chr2-1_0572_mature [endoplasmic reticulum] → PAS_chr2-1_0572_folding [endoplasmic reticulum membrane]

5342. sec_Vps4p_Vps27p_Apl6p_Aps3p_Apm3p_Apl5p_Vam3p_complex_formation
   PAS_chr2-2_0415_folding [cytoplasm] + PAS_chr3_0122_folding [cytoplasm] + PAS_chr2-1_0788_folding [cytoplasm] + PAS_FragB_0027_folding [Golgi] + PAS_chr2-2_0350_folding [vacuolar membrane] + PAS_chr2-1_0572_folding [endoplasmic reticulum membrane] + PAS_FragB_0049_folding [cytoplasm] → sec_Vps4p_Vps27p_Apl6p_Aps3p_Apm3p_Apl5p_Vam3p_complex [cytoplasm]

5343. PAS_chr2-1_0589_Post_translation_PSTA_sec_BIP_NEFS_complex
   4 H2O [cytoplasm] + 4 ATP [cytoplasm] + PAS_chr2-1_0589_translocate_3 [cytoplasm] → 4 H+ [cytoplasm] + 4 Phosphate [cytoplasm] + 4 ADP [cytoplasm] + PAS_chr2-1_0589 [endoplasmic reticulum]

5344. PAS_chr2-1_0589_Signal peptidase
   H2O [cytoplasm] + PAS_chr2-1_0589_translocate_3 [cytoplasm] → PAS_chr2-1_0589 [endoplasmic reticulum] + PAS_chr2-1_0589_sp [endoplasmic reticulum]

5345. PAS_chr2-1_0589_export sp to cytosol
   PAS_chr2-1_0589_sp [endoplasmic reticulum] → PAS_chr2-1_0589_sp [cytoplasm]

5346. PAS chr2-1 0589 M9 ERADM sec Sbh1p Sss1p Ssh1p Cdc48p Ubx2p Ufd1p Npl4p complex
   8 Ubiquitin_for_Transfer [cytoplasm] + PAS_chr2-1_0589_M9_misf_G5 [endoplasmic reticulum] → 8 Ubiquitin [cytoplasm] + PAS_chr2-1_0589_M9_misf_G6 [cytoplasm]

Subsystem: Transport